Phycisphaera-mikurensis (paromita98/RECONSTRUCTION-OF-GENOME-SCALE-METABOLIC-MODEL): phosphate acquisition
Organism: Phycisphaera mikurensis
5 reactions.

reaction | equation | compartment | EC | gene rule | PMID
rxn00088_c0: NADP+ 2'-phosphohydrolase | H2O + NADP -> Phosphate + NAD | cytosol | 3.1.3.2 | - | -
rxn00391_c0: Riboflavin-5-phosphate phosphohydrolase (acid optimum) | H2O + FMN -> Riboflavin + Phosphate | cytosol | 3.1.3.2 | - | -
rxn00743_c0: Glycerone phosphate phosphohydrolase (alkaline optimum) | H2O + Glycerone-phosphate -> Phosphate + Glycerone | cytosol | 3.1.3.2 | - | -
rxn01539_c0: thiamin monophosphate phosphohydrolase | H2O + Thiamine phosphate -> Phosphate + Thiamin | cytosol | 3.1.3.2 | - | -
rxn02166_c0: 4-Nitrophenyl phosphate phosphohydrolase | H2O + 4-Nitrophenyl phosphate -> Phosphate + PNP | cytosol | 3.1.3.2 | - | -